Glutathione metabolism in Rhodotorula toruloides NP11
Subsystem of Rhodosporidium toruloides-GEM_v1.3.0 (ranaabarghout/kinGEMs), a genome-scale metabolic model of Rhodotorula toruloides NP11. It holds 30 reactions and 26 genes.
The model file names no subsystems; reactions are grouped by the subsystem or pathway that their identifiers have in BiGG, VMH, KEGG or MetaCyc, so a group may be only a fragment of its pathway.

reaction | equation | compartment | EC | gene rule | PMID
isocitrate dehydrogenase (NADP+), peroxisomal | isocitrate + NADP(+) => 2-oxoglutarate + CO2 + NADPH | peroxisome | 1.1.1.42 | RHTO_04315 | -
ornithine decarboxylase | H+ + ornithine => CO2 + putrescine | cytoplasm | 4.1.1.17 | RHTO_05034 | -
spermidine synthase | putrescine + S-adenosylmethioninamine => 5'-S-methyl-5'-thioadenosine + H+ + spermidine | cytoplasm | 2.5.1.16 | RHTO_04540 | -
spermine synthase | S-adenosylmethioninamine + spermidine => 5'-S-methyl-5'-thioadenosine + H+ + spermine | cytoplasm | 2.5.1.22 | RHTO_04540 | -
ribonucleotide reductase | ADP + TRX1 => dADP + H2O + TRX1 disulphide | cytoplasm | 1.17.4.1 | RHTO_01070 or RHTO_04356 or RHTO_06445 | -
ribonucleotide reductase | ADP + TRX1 => dADP + H2O + TRX1 disulphide | nucleus | 1.17.4.1 | RHTO_01070 or RHTO_04356 or RHTO_06445 | -
ribonucleotide reductase | CDP + TRX1 => dCDP + H2O + TRX1 disulphide | cytoplasm | 1.17.4.1 | RHTO_01070 or RHTO_04356 or RHTO_06445 | -
ribonucleotide reductase | CDP + TRX1 => dCDP + H2O + TRX1 disulphide | nucleus | 1.17.4.1 | RHTO_01070 or RHTO_04356 or RHTO_06445 | -
ribonucleotide reductase | GDP + TRX1 => dGDP + H2O + TRX1 disulphide | cytoplasm | 1.17.4.1 | RHTO_01070 or RHTO_04356 or RHTO_06445 | -
ribonucleotide reductase | GDP + TRX1 => dGDP + H2O + TRX1 disulphide | nucleus | 1.17.4.1 | RHTO_01070 or RHTO_04356 or RHTO_06445 | -
thioredoxin reductase (NADPH) | H+ + NADPH + TRX1 disulphide => NADP(+) + TRX1 | mitochondrion | 1.8.1.7, 1.8.1.9 | (RHTO_05321 and RHTO_06693) or (RHTO_05321 and RHTO_03104) | -
isocitrate dehydrogenase | isocitrate + NADP(+) => 2-oxoglutarate + CO2 + NADPH | mitochondrion | 1.1.1.42 | RHTO_04315 | -
Glutathione S-transferase 1 (EC 2.5.1.18) (GST-I) | RX + glutathione => HX + R-S-glutathione | endoplasmic reticulum | 2.5.1.18 | RHTO_00450 | -
5-oxo-L-proline amidohydrolase (ATP-hydrolysing) | ATP + 2 H2O + 5-oxo-L-proline => ADP + H+ + L-glutamate + phosphate | cytoplasm | 3.5.2.9 | RHTO_02952 or RHTO_04009 or RHTO_04010 or RHTO_05313 | -
gamma-glutamylcysteine synthetase | ATP + L-cysteine + L-glutamate => ADP + H+ + L-gamma-glutamyl-L-cysteine + phosphate | cytoplasm | 6.3.2.2 | RHTO_06095 | -
glutathione synthetase | ATP + L-gamma-glutamyl-L-cysteine + L-glycine => ADP + glutathione + H+ + phosphate | cytoplasm | 6.3.2.3 | RHTO_07794 | -
g-glutamyltransferase | glutathione + L-alanine => L-cysteinylglycine + L-gamma-glutamyl-L-alanine | cytoplasm | 2.3.2.2, 3.4.19.13 | RHTO_07703 | -
L-cysteinylglycine dipeptidase | H2O + L-cysteinylglycine => L-cysteine + L-glycine | cytoplasm | 3.4.13.- | RHTO_06921 | -
glutathione peridoxase | 2 glutathione + hydrogen peroxide => glutathione disulfide + 2 H2O | cytoplasm | 1.11.1.15, 1.11.1.9 | RHTO_00225 or RHTO_07569 | -
glutathione oxidoreductase | glutathione disulfide + H+ + NADPH => 2 glutathione + NADP(+) | cytoplasm | 1.8.1.7 | (RHTO_04201 and RHTO_03104) or (RHTO_05219 and RHTO_03104) | -
Glutathione S-transferase 1 (EC 2.5.1.18) (GST-I) | glutathione + RX => HX + R-S-glutathione | cytoplasm | 2.5.1.18 | RHTO_00710 | -
glutathione gamma-glutamylaminopeptidase | glutathione + H2O => L-cysteinylglycine + L-glutamate | cytoplasm | 3.4.19.13 | RHTO_06762 | -
glucose 6-phosphate dehydrogenase | D-glucose 6-phosphate + NADP(+) => 6-O-phosphono-D-glucono-1,5-lactone + H+ + NADPH | cytoplasm | 1.1.1.49 | RHTO_07853 | -
isocitrate dehydrogenase (NADP) | isocitrate + NADP(+) => 2-oxoglutarate + CO2 + NADPH | cytoplasm | 1.1.1.42 | RHTO_04315 | -
phosphogluconate dehydrogenase | 6-phospho-D-gluconate + NADP(+) => CO2 + D-ribulose 5-phosphate + NADPH | cytoplasm | 1.1.1.44 | RHTO_02788 | -
Glutathione S-transferase omega-like 2 (EC 2.5.1.18) (Extracellular mutant protein 4) (Glutathione-dependent dehydroascorbate reductase) (EC 1.8.5.1) | RX + glutathione => HX + R-S-glutathione | peroxisome | 2.5.1.18 | RHTO_00710 | -
Cys-Gly metallodipeptidase DUG1 (EC 3.4.13.-) (Deficient in utilization of glutathione protein 1) (GSH degradosomal complex subunit DUG1) | H2O + R-S-Cysteinylglycine => L-glycine + S-Substituted L-cysteine | cytoplasm | 3.4.13.- | RHTO_06921 | -
5-oxo-L-proline amidohydrolase (ATP-hydrolysing) | 5-oxoproline + ATP + 2 H2O => ADP + L-glutamate + phosphate | cytoplasm | 3.5.2.9 | RHTO_02952 or RHTO_04009 or RHTO_04010 or RHTO_05313 | -
glutathione oxidoreductase | glutathione disulfide + H+ + NADPH => 2 glutathione + NADP(+) | mitochondrion | 1.8.1.7 | RHTO_04201 and RHTO_03104 | -
glutathione peroxidase, mitochondria | 2 glutathione + hydrogen peroxide => glutathione disulfide + 2 H2O | mitochondrion | - | RHTO_04201 | -